Phosphatidate phosphatase LPIN1 (gene LPIN1, UniProt Q14693, HMDBP11805, locus 2p25.1); also called Lipin-1 (part 72 of 86)

Organism: Homo sapiens

Pathways
De Novo Triacylglycerol Biosynthesis TG(a-21:0/i-21:0/a-25:0) (SMP38664); De Novo Triacylglycerol Biosynthesis TG(a-21:0/i-21:0/i-12:0) (SMP38665); De Novo Triacylglycerol Biosynthesis TG(a-21:0/i-21:0/i-13:0) (SMP38666); De Novo Triacylglycerol Biosynthesis TG(a-21:0/i-21:0/i-14:0) (SMP38667); De Novo Triacylglycerol Biosynthesis TG(a-21:0/i-21:0/i-15:0) (SMP38668); De Novo Triacylglycerol Biosynthesis TG(a-21:0/i-21:0/i-16:0) (SMP38669); De Novo Triacylglycerol Biosynthesis TG(a-21:0/i-21:0/i-17:0) (SMP38670); De Novo Triacylglycerol Biosynthesis TG(a-21:0/i-21:0/i-18:0) (SMP38671); De Novo Triacylglycerol Biosynthesis TG(a-21:0/i-21:0/i-19:0) (SMP38672); De Novo Triacylglycerol Biosynthesis TG(a-21:0/i-21:0/i-20:0) (SMP38673); De Novo Triacylglycerol Biosynthesis TG(a-21:0/i-21:0/i-21:0) (SMP38674); De Novo Triacylglycerol Biosynthesis TG(a-21:0/i-21:0/i-22:0) (SMP38675); De Novo Triacylglycerol Biosynthesis TG(a-21:0/i-21:0/i-24:0) (SMP38676); De Novo Triacylglycerol Biosynthesis TG(a-21:0/i-22:0/10:0) (SMP38677); De Novo Triacylglycerol Biosynthesis TG(a-21:0/i-22:0/12:0) (SMP38678); De Novo Triacylglycerol Biosynthesis TG(a-21:0/i-22:0/13:0) (SMP38679); De Novo Triacylglycerol Biosynthesis TG(a-21:0/i-22:0/14:0) (SMP38680); De Novo Triacylglycerol Biosynthesis TG(a-21:0/i-22:0/15:0) (SMP38681); De Novo Triacylglycerol Biosynthesis TG(a-21:0/i-22:0/16:0) (SMP38682); De Novo Triacylglycerol Biosynthesis TG(a-21:0/i-22:0/17:0) (SMP38683); De Novo Triacylglycerol Biosynthesis TG(a-21:0/i-22:0/18:0) (SMP38684); De Novo Triacylglycerol Biosynthesis TG(a-21:0/i-22:0/19:0) (SMP38685); De Novo Triacylglycerol Biosynthesis TG(a-21:0/i-22:0/20:0) (SMP38686); De Novo Triacylglycerol Biosynthesis TG(a-21:0/i-22:0/21:0) (SMP38687); De Novo Triacylglycerol Biosynthesis TG(a-21:0/i-22:0/22:0) (SMP38688); De Novo Triacylglycerol Biosynthesis TG(a-21:0/i-22:0/8:0) (SMP38689); De Novo Triacylglycerol Biosynthesis TG(a-21:0/i-22:0/a-13:0) (SMP38690); De Novo Triacylglycerol Biosynthesis TG(a-21:0/i-22:0/a-15:0) (SMP38691); De Novo Triacylglycerol Biosynthesis TG(a-21:0/i-22:0/a-17:0) (SMP38692); De Novo Triacylglycerol Biosynthesis TG(a-21:0/i-22:0/a-25:0) (SMP38693); De Novo Triacylglycerol Biosynthesis TG(a-21:0/i-22:0/i-12:0) (SMP38694); De Novo Triacylglycerol Biosynthesis TG(a-21:0/i-22:0/i-13:0) (SMP38695); De Novo Triacylglycerol Biosynthesis TG(a-21:0/i-22:0/i-14:0) (SMP38696); De Novo Triacylglycerol Biosynthesis TG(a-21:0/i-22:0/i-15:0) (SMP38697); De Novo Triacylglycerol Biosynthesis TG(a-21:0/i-22:0/i-16:0) (SMP38698); De Novo Triacylglycerol Biosynthesis TG(a-21:0/i-22:0/i-17:0) (SMP38699); De Novo Triacylglycerol Biosynthesis TG(a-21:0/i-22:0/i-18:0) (SMP38700); De Novo Triacylglycerol Biosynthesis TG(a-21:0/i-22:0/i-19:0) (SMP38701); De Novo Triacylglycerol Biosynthesis TG(a-21:0/i-22:0/i-20:0) (SMP38702); De Novo Triacylglycerol Biosynthesis TG(a-21:0/i-22:0/i-21:0) (SMP38703); De Novo Triacylglycerol Biosynthesis TG(a-21:0/i-22:0/i-22:0) (SMP38704); De Novo Triacylglycerol Biosynthesis TG(a-21:0/i-22:0/i-24:0) (SMP38705); De Novo Triacylglycerol Biosynthesis TG(a-21:0/i-24:0/10:0) (SMP38706); De Novo Triacylglycerol Biosynthesis TG(a-21:0/i-24:0/12:0) (SMP38707); De Novo Triacylglycerol Biosynthesis TG(a-21:0/i-24:0/13:0) (SMP38708); De Novo Triacylglycerol Biosynthesis TG(a-21:0/i-24:0/14:0) (SMP38709); De Novo Triacylglycerol Biosynthesis TG(a-21:0/i-24:0/15:0) (SMP38710); De Novo Triacylglycerol Biosynthesis TG(a-21:0/i-24:0/16:0) (SMP38711); De Novo Triacylglycerol Biosynthesis TG(a-21:0/i-24:0/17:0) (SMP38712); De Novo Triacylglycerol Biosynthesis TG(a-21:0/i-24:0/18:0) (SMP38713); De Novo Triacylglycerol Biosynthesis TG(a-21:0/i-24:0/19:0) (SMP38714); De Novo Triacylglycerol Biosynthesis TG(a-21:0/i-24:0/20:0) (SMP38715); De Novo Triacylglycerol Biosynthesis TG(a-21:0/i-24:0/21:0) (SMP38716); De Novo Triacylglycerol Biosynthesis TG(a-21:0/i-24:0/22:0) (SMP38717); De Novo Triacylglycerol Biosynthesis TG(a-21:0/i-24:0/8:0) (SMP38718); De Novo Triacylglycerol Biosynthesis TG(a-21:0/i-24:0/a-13:0) (SMP38719); De Novo Triacylglycerol Biosynthesis TG(a-21:0/i-24:0/a-15:0) (SMP38720); De Novo Triacylglycerol Biosynthesis TG(a-21:0/i-24:0/a-17:0) (SMP38721); De Novo Triacylglycerol Biosynthesis TG(a-21:0/i-24:0/a-25:0) (SMP38722); De Novo Triacylglycerol Biosynthesis TG(a-21:0/i-24:0/i-12:0) (SMP38723); De Novo Triacylglycerol Biosynthesis TG(a-21:0/i-24:0/i-13:0) (SMP38724); De Novo Triacylglycerol Biosynthesis TG(a-21:0/i-24:0/i-14:0) (SMP38725); De Novo Triacylglycerol Biosynthesis TG(a-21:0/i-24:0/i-15:0) (SMP38726); De Novo Triacylglycerol Biosynthesis TG(a-21:0/i-24:0/i-16:0) (SMP38727); De Novo Triacylglycerol Biosynthesis TG(a-21:0/i-24:0/i-17:0) (SMP38728); De Novo Triacylglycerol Biosynthesis TG(a-21:0/i-24:0/i-18:0) (SMP38729); De Novo Triacylglycerol Biosynthesis TG(a-21:0/i-24:0/i-19:0) (SMP38730); De Novo Triacylglycerol Biosynthesis TG(a-21:0/i-24:0/i-20:0) (SMP38731); De Novo Triacylglycerol Biosynthesis TG(a-21:0/i-24:0/i-21:0) (SMP38732); De Novo Triacylglycerol Biosynthesis TG(a-21:0/i-24:0/i-22:0) (SMP38733); De Novo Triacylglycerol Biosynthesis TG(a-21:0/i-24:0/i-24:0) (SMP38734); De Novo Triacylglycerol Biosynthesis TG(a-25:0/10:0/10:0) (SMP38735); De Novo Triacylglycerol Biosynthesis TG(a-25:0/10:0/12:0) (SMP38736); De Novo Triacylglycerol Biosynthesis TG(a-25:0/10:0/13:0) (SMP38737); De Novo Triacylglycerol Biosynthesis TG(a-25:0/10:0/14:0) (SMP38738); De Novo Triacylglycerol Biosynthesis TG(a-25:0/10:0/15:0) (SMP38739); De Novo Triacylglycerol Biosynthesis TG(a-25:0/10:0/16:0) (SMP38740); De Novo Triacylglycerol Biosynthesis TG(a-25:0/10:0/17:0) (SMP38741); De Novo Triacylglycerol Biosynthesis TG(a-25:0/10:0/18:0) (SMP38742); De Novo Triacylglycerol Biosynthesis TG(a-25:0/10:0/19:0) (SMP38743); De Novo Triacylglycerol Biosynthesis TG(a-25:0/10:0/20:0) (SMP38744); De Novo Triacylglycerol Biosynthesis TG(a-25:0/10:0/21:0) (SMP38745); De Novo Triacylglycerol Biosynthesis TG(a-25:0/10:0/22:0) (SMP38746); De Novo Triacylglycerol Biosynthesis TG(a-25:0/10:0/8:0) (SMP38747); De Novo Triacylglycerol Biosynthesis TG(a-25:0/10:0/a-13:0) (SMP38748); De Novo Triacylglycerol Biosynthesis TG(a-25:0/10:0/a-15:0) (SMP38749); De Novo Triacylglycerol Biosynthesis TG(a-25:0/10:0/a-17:0) (SMP38750); De Novo Triacylglycerol Biosynthesis TG(a-25:0/10:0/a-21:0) (SMP38751); De Novo Triacylglycerol Biosynthesis TG(a-25:0/10:0/i-12:0) (SMP38752); De Novo Triacylglycerol Biosynthesis TG(a-25:0/10:0/i-13:0) (SMP38753); De Novo Triacylglycerol Biosynthesis TG(a-25:0/10:0/i-14:0) (SMP38754); De Novo Triacylglycerol Biosynthesis TG(a-25:0/10:0/i-15:0) (SMP38755); De Novo Triacylglycerol Biosynthesis TG(a-25:0/10:0/i-16:0) (SMP38756); De Novo Triacylglycerol Biosynthesis TG(a-25:0/10:0/i-17:0) (SMP38757); De Novo Triacylglycerol Biosynthesis TG(a-25:0/10:0/i-18:0) (SMP38758); De Novo Triacylglycerol Biosynthesis TG(a-25:0/10:0/i-19:0) (SMP38759); De Novo Triacylglycerol Biosynthesis TG(a-25:0/10:0/i-20:0) (SMP38760); De Novo Triacylglycerol Biosynthesis TG(a-25:0/10:0/i-21:0) (SMP38761); De Novo Triacylglycerol Biosynthesis TG(a-25:0/10:0/i-22:0) (SMP38762); De Novo Triacylglycerol Biosynthesis TG(a-25:0/10:0/i-24:0) (SMP38763); De Novo Triacylglycerol Biosynthesis TG(a-25:0/12:0/10:0) (SMP38764); De Novo Triacylglycerol Biosynthesis TG(a-25:0/12:0/12:0) (SMP38765); De Novo Triacylglycerol Biosynthesis TG(a-25:0/12:0/13:0) (SMP38766); De Novo Triacylglycerol Biosynthesis TG(a-25:0/12:0/14:0) (SMP38767); De Novo Triacylglycerol Biosynthesis TG(a-25:0/12:0/15:0) (SMP38768); De Novo Triacylglycerol Biosynthesis TG(a-25:0/12:0/16:0) (SMP38769); De Novo Triacylglycerol Biosynthesis TG(a-25:0/12:0/17:0) (SMP38770); De Novo Triacylglycerol Biosynthesis TG(a-25:0/12:0/18:0) (SMP38771); De Novo Triacylglycerol Biosynthesis TG(a-25:0/12:0/19:0) (SMP38772); De Novo Triacylglycerol Biosynthesis TG(a-25:0/12:0/20:0) (SMP38773); De Novo Triacylglycerol Biosynthesis TG(a-25:0/12:0/21:0) (SMP38774); De Novo Triacylglycerol Biosynthesis TG(a-25:0/12:0/22:0) (SMP38775); De Novo Triacylglycerol Biosynthesis TG(a-25:0/12:0/8:0) (SMP38776); De Novo Triacylglycerol Biosynthesis TG(a-25:0/12:0/a-13:0) (SMP38777); De Novo Triacylglycerol Biosynthesis TG(a-25:0/12:0/a-15:0) (SMP38778); De Novo Triacylglycerol Biosynthesis TG(a-25:0/12:0/a-17:0) (SMP38779); De Novo Triacylglycerol Biosynthesis TG(a-25:0/12:0/a-21:0) (SMP38780); De Novo Triacylglycerol Biosynthesis TG(a-25:0/12:0/i-12:0) (SMP38781); De Novo Triacylglycerol Biosynthesis TG(a-25:0/12:0/i-13:0) (SMP38782); De Novo Triacylglycerol Biosynthesis TG(a-25:0/12:0/i-14:0) (SMP38783); De Novo Triacylglycerol Biosynthesis TG(a-25:0/12:0/i-15:0) (SMP38784); De Novo Triacylglycerol Biosynthesis TG(a-25:0/12:0/i-16:0) (SMP38785); De Novo Triacylglycerol Biosynthesis TG(a-25:0/12:0/i-17:0) (SMP38786); De Novo Triacylglycerol Biosynthesis TG(a-25:0/12:0/i-18:0) (SMP38787); De Novo Triacylglycerol Biosynthesis TG(a-25:0/12:0/i-19:0) (SMP38788); De Novo Triacylglycerol Biosynthesis TG(a-25:0/12:0/i-20:0) (SMP38789); De Novo Triacylglycerol Biosynthesis TG(a-25:0/12:0/i-21:0) (SMP38790); De Novo Triacylglycerol Biosynthesis TG(a-25:0/12:0/i-22:0) (SMP38791); De Novo Triacylglycerol Biosynthesis TG(a-25:0/12:0/i-24:0) (SMP38792); De Novo Triacylglycerol Biosynthesis TG(a-25:0/13:0/10:0) (SMP38793); De Novo Triacylglycerol Biosynthesis TG(a-25:0/13:0/12:0) (SMP38794); De Novo Triacylglycerol Biosynthesis TG(a-25:0/13:0/13:0) (SMP38795); De Novo Triacylglycerol Biosynthesis TG(a-25:0/13:0/14:0) (SMP38796); De Novo Triacylglycerol Biosynthesis TG(a-25:0/13:0/15:0) (SMP38797); De Novo Triacylglycerol Biosynthesis TG(a-25:0/13:0/16:0) (SMP38798); De Novo Triacylglycerol Biosynthesis TG(a-25:0/13:0/17:0) (SMP38799); De Novo Triacylglycerol Biosynthesis TG(a-25:0/13:0/18:0) (SMP38800); De Novo Triacylglycerol Biosynthesis TG(a-25:0/13:0/19:0) (SMP38801); De Novo Triacylglycerol Biosynthesis TG(a-25:0/13:0/20:0) (SMP38802); De Novo Triacylglycerol Biosynthesis TG(a-25:0/13:0/21:0) (SMP38803); De Novo Triacylglycerol Biosynthesis TG(a-25:0/13:0/22:0) (SMP38804); De Novo Triacylglycerol Biosynthesis TG(a-25:0/13:0/8:0) (SMP38805); De Novo Triacylglycerol Biosynthesis TG(a-25:0/13:0/a-13:0) (SMP38806); De Novo Triacylglycerol Biosynthesis TG(a-25:0/13:0/a-15:0) (SMP38807); De Novo Triacylglycerol Biosynthesis TG(a-25:0/13:0/a-17:0) (SMP38808); De Novo Triacylglycerol Biosynthesis TG(a-25:0/13:0/a-21:0) (SMP38809); De Novo Triacylglycerol Biosynthesis TG(a-25:0/13:0/i-12:0) (SMP38810); De Novo Triacylglycerol Biosynthesis TG(a-25:0/13:0/i-13:0) (SMP38811); De Novo Triacylglycerol Biosynthesis TG(a-25:0/13:0/i-14:0) (SMP38812); De Novo Triacylglycerol Biosynthesis TG(a-25:0/13:0/i-15:0) (SMP38813); De Novo Triacylglycerol Biosynthesis TG(a-25:0/13:0/i-16:0) (SMP38814); De Novo Triacylglycerol Biosynthesis TG(a-25:0/13:0/i-17:0) (SMP38815); De Novo Triacylglycerol Biosynthesis TG(a-25:0/13:0/i-18:0) (SMP38816); De Novo Triacylglycerol Biosynthesis TG(a-25:0/13:0/i-19:0) (SMP38817); De Novo Triacylglycerol Biosynthesis TG(a-25:0/13:0/i-20:0) (SMP38818); De Novo Triacylglycerol Biosynthesis TG(a-25:0/13:0/i-21:0) (SMP38819); De Novo Triacylglycerol Biosynthesis TG(a-25:0/13:0/i-22:0) (SMP38820); De Novo Triacylglycerol Biosynthesis TG(a-25:0/13:0/i-24:0) (SMP38821); De Novo Triacylglycerol Biosynthesis TG(a-25:0/14:0/10:0) (SMP38822); De Novo Triacylglycerol Biosynthesis TG(a-25:0/14:0/12:0) (SMP38823); De Novo Triacylglycerol Biosynthesis TG(a-25:0/14:0/13:0) (SMP38824); De Novo Triacylglycerol Biosynthesis TG(a-25:0/14:0/14:0) (SMP38825); De Novo Triacylglycerol Biosynthesis TG(a-25:0/14:0/15:0) (SMP38826); De Novo Triacylglycerol Biosynthesis TG(a-25:0/14:0/16:0) (SMP38827); De Novo Triacylglycerol Biosynthesis TG(a-25:0/14:0/17:0) (SMP38828); De Novo Triacylglycerol Biosynthesis TG(a-25:0/14:0/18:0) (SMP38829); De Novo Triacylglycerol Biosynthesis TG(a-25:0/14:0/19:0) (SMP38830); De Novo Triacylglycerol Biosynthesis TG(a-25:0/14:0/20:0) (SMP38831); De Novo Triacylglycerol Biosynthesis TG(a-25:0/14:0/21:0) (SMP38832); De Novo Triacylglycerol Biosynthesis TG(a-25:0/14:0/22:0) (SMP38833); De Novo Triacylglycerol Biosynthesis TG(a-25:0/14:0/8:0) (SMP38834); De Novo Triacylglycerol Biosynthesis TG(a-25:0/14:0/a-13:0) (SMP38835); De Novo Triacylglycerol Biosynthesis TG(a-25:0/14:0/a-15:0) (SMP38836); De Novo Triacylglycerol Biosynthesis TG(a-25:0/14:0/a-17:0) (SMP38837); De Novo Triacylglycerol Biosynthesis TG(a-25:0/14:0/a-21:0) (SMP38838); De Novo Triacylglycerol Biosynthesis TG(a-25:0/14:0/i-12:0) (SMP38839); De Novo Triacylglycerol Biosynthesis TG(a-25:0/14:0/i-13:0) (SMP38840); De Novo Triacylglycerol Biosynthesis TG(a-25:0/14:0/i-14:0) (SMP38841); De Novo Triacylglycerol Biosynthesis TG(a-25:0/14:0/i-15:0) (SMP38842); De Novo Triacylglycerol Biosynthesis TG(a-25:0/14:0/i-16:0) (SMP38843); De Novo Triacylglycerol Biosynthesis TG(a-25:0/14:0/i-17:0) (SMP38844); De Novo Triacylglycerol Biosynthesis TG(a-25:0/14:0/i-18:0) (SMP38845); De Novo Triacylglycerol Biosynthesis TG(a-25:0/14:0/i-19:0) (SMP38846); De Novo Triacylglycerol Biosynthesis TG(a-25:0/14:0/i-20:0) (SMP38847); De Novo Triacylglycerol Biosynthesis TG(a-25:0/14:0/i-21:0) (SMP38848); De Novo Triacylglycerol Biosynthesis TG(a-25:0/14:0/i-22:0) (SMP38849); De Novo Triacylglycerol Biosynthesis TG(a-25:0/14:0/i-24:0) (SMP38850); De Novo Triacylglycerol Biosynthesis TG(a-25:0/15:0/10:0) (SMP38851); De Novo Triacylglycerol Biosynthesis TG(a-25:0/15:0/12:0) (SMP38852); De Novo Triacylglycerol Biosynthesis TG(a-25:0/15:0/13:0) (SMP38853); De Novo Triacylglycerol Biosynthesis TG(a-25:0/15:0/14:0) (SMP38854); De Novo Triacylglycerol Biosynthesis TG(a-25:0/15:0/15:0) (SMP38855); De Novo Triacylglycerol Biosynthesis TG(a-25:0/15:0/16:0) (SMP38856); De Novo Triacylglycerol Biosynthesis TG(a-25:0/15:0/17:0) (SMP38857); De Novo Triacylglycerol Biosynthesis TG(a-25:0/15:0/18:0) (SMP38858); De Novo Triacylglycerol Biosynthesis TG(a-25:0/15:0/19:0) (SMP38859); De Novo Triacylglycerol Biosynthesis TG(a-25:0/15:0/20:0) (SMP38860); De Novo Triacylglycerol Biosynthesis TG(a-25:0/15:0/21:0) (SMP38861); De Novo Triacylglycerol Biosynthesis TG(a-25:0/15:0/22:0) (SMP38862); De Novo Triacylglycerol Biosynthesis TG(a-25:0/15:0/8:0) (SMP38863); De Novo Triacylglycerol Biosynthesis TG(a-25:0/15:0/a-13:0) (SMP38864); De Novo Triacylglycerol Biosynthesis TG(a-25:0/15:0/a-15:0) (SMP38865); De Novo Triacylglycerol Biosynthesis TG(a-25:0/15:0/a-17:0) (SMP38866); De Novo Triacylglycerol Biosynthesis TG(a-25:0/15:0/a-21:0) (SMP38867); De Novo Triacylglycerol Biosynthesis TG(a-25:0/15:0/i-12:0) (SMP38868); De Novo Triacylglycerol Biosynthesis TG(a-25:0/15:0/i-13:0) (SMP38869); De Novo Triacylglycerol Biosynthesis TG(a-25:0/15:0/i-14:0) (SMP38870); De Novo Triacylglycerol Biosynthesis TG(a-25:0/15:0/i-15:0) (SMP38871); De Novo Triacylglycerol Biosynthesis TG(a-25:0/15:0/i-16:0) (SMP38872); De Novo Triacylglycerol Biosynthesis TG(a-25:0/15:0/i-17:0) (SMP38873); De Novo Triacylglycerol Biosynthesis TG(a-25:0/15:0/i-18:0) (SMP38874); De Novo Triacylglycerol Biosynthesis TG(a-25:0/15:0/i-19:0) (SMP38875); De Novo Triacylglycerol Biosynthesis TG(a-25:0/15:0/i-20:0) (SMP38876); De Novo Triacylglycerol Biosynthesis TG(a-25:0/15:0/i-21:0) (SMP38877); De Novo Triacylglycerol Biosynthesis TG(a-25:0/15:0/i-22:0) (SMP38878); De Novo Triacylglycerol Biosynthesis TG(a-25:0/15:0/i-24:0) (SMP38879); De Novo Triacylglycerol Biosynthesis TG(a-25:0/16:0/10:0) (SMP38880); De Novo Triacylglycerol Biosynthesis TG(a-25:0/16:0/12:0) (SMP38881); De Novo Triacylglycerol Biosynthesis TG(a-25:0/16:0/13:0) (SMP38882); De Novo Triacylglycerol Biosynthesis TG(a-25:0/16:0/14:0) (SMP38883); De Novo Triacylglycerol Biosynthesis TG(a-25:0/16:0/15:0) (SMP38884); De Novo Triacylglycerol Biosynthesis TG(a-25:0/16:0/16:0) (SMP38885); De Novo Triacylglycerol Biosynthesis TG(a-25:0/16:0/17:0) (SMP38886); De Novo Triacylglycerol Biosynthesis TG(a-25:0/16:0/18:0) (SMP38887); De Novo Triacylglycerol Biosynthesis TG(a-25:0/16:0/19:0) (SMP38888); De Novo Triacylglycerol Biosynthesis TG(a-25:0/16:0/20:0) (SMP38889); De Novo Triacylglycerol Biosynthesis TG(a-25:0/16:0/21:0) (SMP38890); De Novo Triacylglycerol Biosynthesis TG(a-25:0/16:0/22:0) (SMP38891); De Novo Triacylglycerol Biosynthesis TG(a-25:0/16:0/8:0) (SMP38892); De Novo Triacylglycerol Biosynthesis TG(a-25:0/16:0/a-13:0) (SMP38893); De Novo Triacylglycerol Biosynthesis TG(a-25:0/16:0/a-15:0) (SMP38894); De Novo Triacylglycerol Biosynthesis TG(a-25:0/16:0/a-17:0) (SMP38895); De Novo Triacylglycerol Biosynthesis TG(a-25:0/16:0/a-21:0) (SMP38896); De Novo Triacylglycerol Biosynthesis TG(a-25:0/16:0/i-12:0) (SMP38897); De Novo Triacylglycerol Biosynthesis TG(a-25:0/16:0/i-13:0) (SMP38898); De Novo Triacylglycerol Biosynthesis TG(a-25:0/16:0/i-14:0) (SMP38899); De Novo Triacylglycerol Biosynthesis TG(a-25:0/16:0/i-15:0) (SMP38900); De Novo Triacylglycerol Biosynthesis TG(a-25:0/16:0/i-16:0) (SMP38901); De Novo Triacylglycerol Biosynthesis TG(a-25:0/16:0/i-17:0) (SMP38902); De Novo Triacylglycerol Biosynthesis TG(a-25:0/16:0/i-18:0) (SMP38903); De Novo Triacylglycerol Biosynthesis TG(a-25:0/16:0/i-19:0) (SMP38904); De Novo Triacylglycerol Biosynthesis TG(a-25:0/16:0/i-20:0) (SMP38905); De Novo Triacylglycerol Biosynthesis TG(a-25:0/16:0/i-21:0) (SMP38906); De Novo Triacylglycerol Biosynthesis TG(a-25:0/16:0/i-22:0) (SMP38907); De Novo Triacylglycerol Biosynthesis TG(a-25:0/16:0/i-24:0) (SMP38908); De Novo Triacylglycerol Biosynthesis TG(a-25:0/17:0/10:0) (SMP38909); De Novo Triacylglycerol Biosynthesis TG(a-25:0/17:0/12:0) (SMP38910); De Novo Triacylglycerol Biosynthesis TG(a-25:0/17:0/13:0) (SMP38911); De Novo Triacylglycerol Biosynthesis TG(a-25:0/17:0/14:0) (SMP38912); De Novo Triacylglycerol Biosynthesis TG(a-25:0/17:0/15:0) (SMP38913); De Novo Triacylglycerol Biosynthesis TG(a-25:0/17:0/16:0) (SMP38914); De Novo Triacylglycerol Biosynthesis TG(a-25:0/17:0/17:0) (SMP38915); De Novo Triacylglycerol Biosynthesis TG(a-25:0/17:0/18:0) (SMP38916); De Novo Triacylglycerol Biosynthesis TG(a-25:0/17:0/19:0) (SMP38917); De Novo Triacylglycerol Biosynthesis TG(a-25:0/17:0/20:0) (SMP38918); De Novo Triacylglycerol Biosynthesis TG(a-25:0/17:0/21:0) (SMP38919); De Novo Triacylglycerol Biosynthesis TG(a-25:0/17:0/22:0) (SMP38920); De Novo Triacylglycerol Biosynthesis TG(a-25:0/17:0/8:0) (SMP38921); De Novo Triacylglycerol Biosynthesis TG(a-25:0/17:0/a-13:0) (SMP38922); De Novo Triacylglycerol Biosynthesis TG(a-25:0/17:0/a-15:0) (SMP38923); De Novo Triacylglycerol Biosynthesis TG(a-25:0/17:0/a-17:0) (SMP38924); De Novo Triacylglycerol Biosynthesis TG(a-25:0/17:0/a-21:0) (SMP38925); De Novo Triacylglycerol Biosynthesis TG(a-25:0/17:0/i-12:0) (SMP38926); De Novo Triacylglycerol Biosynthesis TG(a-25:0/17:0/i-13:0) (SMP38927); De Novo Triacylglycerol Biosynthesis TG(a-25:0/17:0/i-14:0) (SMP38928); De Novo Triacylglycerol Biosynthesis TG(a-25:0/17:0/i-15:0) (SMP38929); De Novo Triacylglycerol Biosynthesis TG(a-25:0/17:0/i-16:0) (SMP38930); De Novo Triacylglycerol Biosynthesis TG(a-25:0/17:0/i-17:0) (SMP38931); De Novo Triacylglycerol Biosynthesis TG(a-25:0/17:0/i-18:0) (SMP38932); De Novo Triacylglycerol Biosynthesis TG(a-25:0/17:0/i-19:0) (SMP38933); De Novo Triacylglycerol Biosynthesis TG(a-25:0/17:0/i-20:0) (SMP38934); De Novo Triacylglycerol Biosynthesis TG(a-25:0/17:0/i-21:0) (SMP38935); De Novo Triacylglycerol Biosynthesis TG(a-25:0/17:0/i-22:0) (SMP38936); De Novo Triacylglycerol Biosynthesis TG(a-25:0/17:0/i-24:0) (SMP38937); De Novo Triacylglycerol Biosynthesis TG(a-25:0/18:0/10:0) (SMP38938); De Novo Triacylglycerol Biosynthesis TG(a-25:0/18:0/12:0) (SMP38939); De Novo Triacylglycerol Biosynthesis TG(a-25:0/18:0/13:0) (SMP38940); De Novo Triacylglycerol Biosynthesis TG(a-25:0/18:0/14:0) (SMP38941); De Novo Triacylglycerol Biosynthesis TG(a-25:0/18:0/15:0) (SMP38942); De Novo Triacylglycerol Biosynthesis TG(a-25:0/18:0/16:0) (SMP38943); De Novo Triacylglycerol Biosynthesis TG(a-25:0/18:0/17:0) (SMP38944); De Novo Triacylglycerol Biosynthesis TG(a-25:0/18:0/18:0) (SMP38945); De Novo Triacylglycerol Biosynthesis TG(a-25:0/18:0/19:0) (SMP38946); De Novo Triacylglycerol Biosynthesis TG(a-25:0/18:0/20:0) (SMP38947); De Novo Triacylglycerol Biosynthesis TG(a-25:0/18:0/21:0) (SMP38948); De Novo Triacylglycerol Biosynthesis TG(a-25:0/18:0/22:0) (SMP38949); De Novo Triacylglycerol Biosynthesis TG(a-25:0/18:0/8:0) (SMP38950); De Novo Triacylglycerol Biosynthesis TG(a-25:0/18:0/a-13:0) (SMP38951); De Novo Triacylglycerol Biosynthesis TG(a-25:0/18:0/a-15:0) (SMP38952); De Novo Triacylglycerol Biosynthesis TG(a-25:0/18:0/a-17:0) (SMP38953); De Novo Triacylglycerol Biosynthesis TG(a-25:0/18:0/a-21:0) (SMP38954); De Novo Triacylglycerol Biosynthesis TG(a-25:0/18:0/i-12:0) (SMP38955); De Novo Triacylglycerol Biosynthesis TG(a-25:0/18:0/i-13:0) (SMP38956); De Novo Triacylglycerol Biosynthesis TG(a-25:0/18:0/i-14:0) (SMP38957); De Novo Triacylglycerol Biosynthesis TG(a-25:0/18:0/i-15:0) (SMP38958); De Novo Triacylglycerol Biosynthesis TG(a-25:0/18:0/i-16:0) (SMP38959); De Novo Triacylglycerol Biosynthesis TG(a-25:0/18:0/i-17:0) (SMP38960); De Novo Triacylglycerol Biosynthesis TG(a-25:0/18:0/i-18:0) (SMP38961); De Novo Triacylglycerol Biosynthesis TG(a-25:0/18:0/i-19:0) (SMP38962); De Novo Triacylglycerol Biosynthesis TG(a-25:0/18:0/i-20:0) (SMP38963); De Novo Triacylglycerol Biosynthesis TG(a-25:0/18:0/i-21:0) (SMP38964); De Novo Triacylglycerol Biosynthesis TG(a-25:0/18:0/i-22:0) (SMP38965); De Novo Triacylglycerol Biosynthesis TG(a-25:0/18:0/i-24:0) (SMP38966); De Novo Triacylglycerol Biosynthesis TG(a-25:0/19:0/10:0) (SMP38967); De Novo Triacylglycerol Biosynthesis TG(a-25:0/19:0/12:0) (SMP38968); De Novo Triacylglycerol Biosynthesis TG(a-25:0/19:0/13:0) (SMP38969); De Novo Triacylglycerol Biosynthesis TG(a-25:0/19:0/14:0) (SMP38970); De Novo Triacylglycerol Biosynthesis TG(a-25:0/19:0/15:0) (SMP38971); De Novo Triacylglycerol Biosynthesis TG(a-25:0/19:0/16:0) (SMP38972); De Novo Triacylglycerol Biosynthesis TG(a-25:0/19:0/17:0) (SMP38973); De Novo Triacylglycerol Biosynthesis TG(a-25:0/19:0/18:0) (SMP38974); De Novo Triacylglycerol Biosynthesis TG(a-25:0/19:0/19:0) (SMP38975); De Novo Triacylglycerol Biosynthesis TG(a-25:0/19:0/20:0) (SMP38976); De Novo Triacylglycerol Biosynthesis TG(a-25:0/19:0/21:0) (SMP38977); De Novo Triacylglycerol Biosynthesis TG(a-25:0/19:0/22:0) (SMP38978); De Novo Triacylglycerol Biosynthesis TG(a-25:0/19:0/8:0) (SMP38979); De Novo Triacylglycerol Biosynthesis TG(a-25:0/19:0/a-13:0) (SMP38980); De Novo Triacylglycerol Biosynthesis TG(a-25:0/19:0/a-15:0) (SMP38981); De Novo Triacylglycerol Biosynthesis TG(a-25:0/19:0/a-17:0) (SMP38982); De Novo Triacylglycerol Biosynthesis TG(a-25:0/19:0/a-21:0) (SMP38983)